Path2Models BMID000000140722: Carbon fixation in photosynthetic organisms
Organism: Megasphaera elsdenii DSM 20460
16 reactions and 17 genes.
The model assigns no subsystems; reactions are grouped by the KEGG pathway of their KEGG reaction, so a group may be only a fragment of its pathway. Arrows are two-way because the pipeline did not curate directions.

- D-fructofuranose 1,6-bisphosphate(4-) <-> D-glyceraldehyde 3-phosphate + glycerone phosphate in the intracellular. D-fructose-1,6-bisphosphate D-glyceraldehyde-3-phosphate-lyase (glycerone-phosphate-forming) (EC 4.1.2.13), encoded by MELS_1854.
- H(+) + NADH(2-) + 3-phosphonato-D-glyceroyl phosphate(4-) <-> D-glyceraldehyde 3-phosphate + NAD(+) + phosphate in the intracellular. D-glyceraldehyde-3-phosphate:NAD+ oxidoreductase (phosphorylating) (EC 1.2.1.12, 1.2.1.13, 1.2.1.59), encoded by MELS_0868.
- glycerone phosphate <-> D-glyceraldehyde 3-phosphate in the intracellular. D-glyceraldehyde-3-phosphate aldose-ketose-isomerase (EC 5.3.1.1), encoded by MELS_0872.
- sedoheptulose 7-phosphate(2-) + D-glyceraldehyde 3-phosphate <-> D-xylulose 5-phosphate(2-) + D-ribose 5-phosphate in the intracellular. Sedoheptulose-7-phosphate:D-glyceraldehyde-3-phosphate glycolaldehyde transferase (EC 2.2.1.1), encoded by MELS_0929 or MELS_1839 or MELS_1840 or MELS_2166 or MELS_2167.
- D-ribulose 5-phosphate(2-) <-> D-ribose 5-phosphate in the intracellular. D-ribose-5-phosphate aldose-ketose-isomerase (EC 5.3.1.20, 5.3.1.6), encoded by MELS_2192.
- D-xylulose 5-phosphate(2-) <-> D-ribulose 5-phosphate(2-) in the intracellular. D-Ribulose-5-phosphate 3-epimerase (EC 5.1.3.1), encoded by MELS_1754.
- D-xylulose 5-phosphate(2-) + D-erythrose 4-phosphate(2-) <-> D-glyceraldehyde 3-phosphate + beta-D-fructofuranose 6-phosphate(2-) in the intracellular. D-Fructose 6-phosphate:D-glyceraldehyde-3-phosphate glycolaldehyde transferase (EC 2.2.1.1), encoded by MELS_0929 or MELS_1839 or MELS_1840 or MELS_2166 or MELS_2167.
- H(+) + 3-phosphonato-D-glyceroyl phosphate(4-) + NADPH <-> NADP(+) + D-glyceraldehyde 3-phosphate + phosphate in the intracellular. D-glyceraldehyde-3-phosphate:NADP+ oxidoreductase (phosphorylating) (EC 1.2.1.13, 1.2.1.59), encoded by MELS_0868.
- H2O + D-fructofuranose 1,6-bisphosphate(4-) <-> beta-D-fructofuranose 6-phosphate(2-) + phosphate in the intracellular. D-Fructose-1,6-bisphosphate 1-phosphohydrolase (EC 3.1.3.11), encoded by MELS_0761 or MELS_0907 or MELS_1875.
- NAD(+) + (S)-malate <-> NADH(2-) + CO(2) + pyruvate in the intracellular. (S)-malate:NAD+ oxidoreductase (decarboxylating) (EC 1.1.1.38, 1.1.1.39, 1.1.1.40, 4.1.1.3), encoded by MELS_2159.
- CO(2) + ADP + phosphoenolpyruvate <-> ATP + oxaloacetate in the intracellular. ATP:oxaloacetate carboxy-lyase (transphosphorylating;phosphoenolpyruvate-forming) (EC 4.1.1.49), encoded by MELS_2056.
- oxaloacetate + L-glutamate <-> 2-oxoglutarate + L-aspartate(1-) in the intracellular. L-Aspartate:2-oxoglutarate aminotransferase (EC 2.6.1.1), encoded by MELS_1033.
- pyruvate + L-glutamate <-> 2-oxoglutarate + L-alanine zwitterion in the intracellular. L-Alanine:2-oxoglutarate aminotransferase (EC 2.6.1.2), encoded by MELS_1033.
- H(+) + oxaloacetate + phosphate <-> CO(2) + H2O + phosphoenolpyruvate in the intracellular. phosphate:oxaloacetate carboxy-lyase (adding phosphate;phosphoenolpyruvate-forming) (EC 4.1.1.31), encoded by MELS_2056.
- D-erythrose 4-phosphate(2-) + glycerone phosphate <-> sedoheptulose 1,7-bisphosphate(4-) in the intracellular. Sedoheptulose 1,7-bisphosphate D-glyceraldehyde-3-phosphate-lyase (EC 4.1.2.-, 4.1.2.13), encoded by MELS_1854.
- 3-phosphonato-D-glyceroyl phosphate(4-) + ADP <-> 3-phospho-D-glycerate + ATP in the intracellular. ATP:3-phospho-D-glycerate 1-phosphotransferase (EC 2.7.2.3), encoded by MELS_0871.

Genes: MELS_1854, MELS_0868, MELS_0872, MELS_0761, MELS_0907, MELS_1875, MELS_0871, MELS_2056, MELS_0929, MELS_1839, MELS_1840, MELS_2166, MELS_2167, MELS_2192, MELS_1754, MELS_1033, MELS_2159